SRR9206068.asm1 (Gibbons-Lab/2021_microbiome_course_data): Threonine and Lysine Metabolism
Organism: an organism or community that the file does not name
17 reactions and 23 genes.
The model file names no subsystems; reactions are grouped by the subsystem or pathway that their identifiers have in BiGG, VMH, KEGG or MetaCyc, so a group may be only a fragment of its pathway.

1. Aminopropanol dehydrogenase reversible (APPLDHr), EC 1.1.1.75, 2.3.1.37
   Aminoacetone + H+ + NADH ⇌ 1-Aminopropan-2-ol + NAD+  (cytosol)

2. Aspartate kinase (ASPK), EC 2.7.2.4
   L-Aspartate + ATP ⇌ 4-Phospho-L-aspartate + ADP  (cytosol)
   Genes: k141_15_128 or k141_27_261 or k141_27_294

3. Aspartate-semialdehyde dehydrogenase (ASAD), EC 1.2.1.11
   L-Aspartate 4-semialdehyde + NADP+ + Phosphate ⇌ 4-Phospho-L-aspartate + H+ + NADPH  (cytosol)
   Genes: k141_27_409

4. L-allo-threonine dehydrogenase (ATHRDHr), EC 1.1.1.381
   L-Allo-threonine + NADP+ ⇌ L-2-Amino-3-oxobutanoate + H+ + NADPH  (cytosol)
   Genes: k141_63_98

5. Homoserine dehydrogenase (NADPH) (HSDy), EC 1.1.1.3
   L-Homoserine + NADP+ ⇌ L-Aspartate 4-semialdehyde + H+ + NADPH  (cytosol)
   Genes: k141_27_261

6. Dihydrodipicolinate synthase (DHDPS)
   L-Aspartate 4-semialdehyde + Pyruvate → 2,3-Dihydrodipicolinate + 2 H2O + H+  (cytosol)
   Genes: k141_43_290

7. Dihydrodipicolinate reductase (NADPH) (DHDPRy), EC 1.3.1.26
   2,3-Dihydrodipicolinate + H+ + NADPH → NADP+ + 2,3,4,5-Tetrahydrodipicolinate  (cytosol)
   Genes: k141_56_191

8. Tetrahydrodipicolinate succinylase (THDPS), EC 2.3.1.117
   H2O + Succinyl-CoA + 2,3,4,5-Tetrahydrodipicolinate → CoA + N-Succinyl-2-L-amino-6-oxoheptanedioate  (cytosol)
   Genes: k141_43_155 or k141_56_26

9. Succinyldiaminopimelate transaminase (SDPTA), EC 2.6.1.17
   2-Oxoglutarate + N-Succinyl-LL-2,6-diaminoheptanedioate ⇌ L-Glutamate + N-Succinyl-2-L-amino-6-oxoheptanedioate  (cytosol)
   Genes: k141_15_264 or k141_27_274 or k141_27_336 or k141_40_435 or k141_43_720 or k141_55_15

10. Phospho-L-threonine phosphatase (periplasmic) (PTHRpp), EC 3.1.3
   H2O + L-Threonine O-3-phosphate → Phosphate + L-Threonine  (periplasm)
   Genes: k141_24_8

11. Succinyl-diaminopimelate desuccinylase (SDPDS), EC 3.5.1.18
   H2O + N-Succinyl-LL-2,6-diaminoheptanedioate → LL-2,6-Diaminoheptanedioate + Succinate  (cytosol)
   Genes: k141_40_327

12. Diaminopimelate epimerase (DAPE), EC 5.1.1.7
   LL-2,6-Diaminoheptanedioate ⇌ Meso-2,6-Diaminoheptanedioate  (cytosol)
   Genes: k141_43_87

13. Diaminopimelate decarboxylase (DAPDC), EC 4.1.1.20
   Meso-2,6-Diaminoheptanedioate + H+ → CO2 + L-Lysine  (cytosol)
   Genes: k141_15_127

14. Lysine decarboxylase (LYSDC), EC 4.1.1.18
   H+ + L-Lysine → 1,5-Diaminopentane + CO2  (cytosol)
   Genes: k141_9_17

15. L-allo-Threonine Aldolase (THRA2)
   L-Allo-threonine → Acetaldehyde + Glycine  (cytosol)
   Genes: k141_42_37 or k141_43_503

16. Threonine synthase (THRS), EC 4.2.3.1
   H2O + O-Phospho-L-homoserine → Phosphate + L-Threonine  (cytosol)
   Genes: k141_27_259

17. Threonine aldolase (THRA), EC 4.1.2.48, 4.1.2.5
   L-Threonine → Acetaldehyde + Glycine  (cytosol)
   Genes: k141_42_37 or k141_43_503

Genes: k141_27_409, k141_15_128, k141_27_261, k141_27_294, k141_63_98, k141_15_127, k141_43_87, k141_56_191, k141_43_290, k141_9_17, k141_24_8, k141_40_327, k141_15_264, k141_27_274, k141_27_336, k141_40_435, k141_43_720, k141_55_15, k141_43_155, k141_56_26, k141_42_37, k141_43_503, k141_27_259